filtered-Reactions.tbl (DriesClose/Validation-PaRMMoSaHN): L-lysine biosynthesis I
Organism: an organism or community that the file does not name
7 reactions and 11 genes.

reaction | equation | compartment | EC | gene rule | PMID
L-Aspartate-4-semialdehyde:NADP+ oxidoreductase (phosphorylating) | Phosphate + NADP + L-Aspartate4-semialdehyde ⇌ H+ + NADPH + 4-Phospho-L-aspartate | cytosol | 1.2.1.11 | HFBJIN_02905 or HFBJIN_09285 | -
L-Aspartate-4-semialdehyde hydro-lyase (adding pyruvate and cyclizing) | Pyruvate + L-Aspartate4-semialdehyde → H2O + H+ + (2S,4S)-4-Hydroxy-2,3,4,5-tetrahydrodipicolinate | cytosol | 4.3.3.7, 4.2.1.52 | HFBJIN_09280 or HFBJIN_24345 or HFBJIN_26000 | -
2,3,4,5-Tetrahydrodipicolinate:NAD+ oxidoreductase | H+ + NADH + (2S,4S)-4-Hydroxy-2,3,4,5-tetrahydrodipicolinate → H2O + NAD + tetrahydrodipicolinate | cytosol | 1.17.1.8, 1.3.1.26 | HFBJIN_09275 | -
2,3,4,5-Tetrahydrodipicolinate:NADP+ oxidoreductase | H+ + NADPH + (2S,4S)-4-Hydroxy-2,3,4,5-tetrahydrodipicolinate → H2O + NADP + tetrahydrodipicolinate | cytosol | 1.17.1.8, 1.3.1.26 | HFBJIN_09275 | -
LL-2,6-Diaminoheptanedioate 2-epimerase | LL-2,6-Diaminopimelate ⇌ meso-2,6-Diaminopimelate | cytosol | 5.1.1.7 | HFBJIN_00195 or HFBJIN_08650 | -
meso-2,6-diaminoheptanedioate carboxy-lyase (L-lysine-forming) | H+ + meso-2,6-Diaminopimelate → CO2 + L-Lysine | cytosol | 4.1.1.20 | HFBJIN_24400 | -
N-Succinyl-L-2,6-diaminoheptanedioate:2-oxoglutarate amino-transferase | 2-Oxoglutarate + N-Succinyl-L-2,6-diaminopimelate ⇌ L-Glutamate + N-Succinyl-L-2-amino-6-oxopimelate | cytosol | 2.6.1.17 | HFBJIN_22985 or HFBJIN_25260 | -